Reactions with no subsystem in Shewanella baltica (part 1 of 3)
Subsystem of Shewanella_baltica_S32_bc27__testmultiplegenomes_RAST_fbamodel_SEED_model (TheMEMOLab/SalmonMicrobialGenomeAtlas_SMGA), a genome-scale metabolic model of Shewanella baltica. It holds 311 reactions and 252 genes.

reaction | equation | compartment | EC | gene rule | PMID
rxn10126_c0: succinate dehyrdogenase | FADH2 + Ubiquinone-8 => FAD + H+ + Ubiquinol-8 | cytosol_0 | - | Shewanella_baltica_S32_bc27__testmultiplegenomes.RAST.CDS.2622 or Shewanella_baltica_S32_bc27__testmultiplegenomes.RAST.CDS.2621 | -
rxn00558_c0: D glucose 6 phosphate aldose ketose isomerase | D-glucose-6-phosphate <=> D-fructose-6-phosphate | cytosol_0 | 5.3.1.9 | Shewanella_baltica_S32_bc27__testmultiplegenomes.RAST.CDS.1112 | -
rxn01480_c0: 3-Hydroxy-2-methylpropanoate:NAD+ oxidoreductase | NAD + 3-Hydroxyisobutyrate <=> NADH + H+ + 3-Oxo-2-methylpropanoate | cytosol_0 | 1.1.1.31 | (Shewanella_baltica_S32_bc27__testmultiplegenomes.RAST.CDS.2887 or Shewanella_baltica_S32_bc27__testmultiplegenomes.RAST.CDS.22) or Shewanella_baltica_S32_bc27__testmultiplegenomes.RAST.CDS.1525 | -
rxn00671_c0: 2-Methyl-3-oxopropanoate:NAD+ oxidoreductase (CoA-propanoylating) | NAD + CoA + 3-Oxo-2-methylpropanoate <=> NADH + CO2 + Propionyl-CoA | cytosol_0 | 1.2.1.27 | Shewanella_baltica_S32_bc27__testmultiplegenomes.RAST.CDS.1520 | -
rxn01241_c0: Dihydrolipoamide:NAD+ oxidoreductase | NAD + Dihydrolipoamide <=> NADH + H+ + Lipoamide | cytosol_0 | 1.8.1.4 | Shewanella_baltica_S32_bc27__testmultiplegenomes.RAST.CDS.4023 or Shewanella_baltica_S32_bc27__testmultiplegenomes.RAST.CDS.4023 | -
rxn06526_c0: protein dithiol NADP plus oxidoreductase | NADP + Protein dithiol <=> NADPH + H+ + Protein disulfide | cytosol_0 | 1.8.1.8 | Shewanella_baltica_S32_bc27__testmultiplegenomes.RAST.CDS.3824 | -
rxn05937_c0: Ferredoxin:NADP+ oxidoreductase | NADP + H+ + Reducedferredoxin => NADPH + Oxidizedferredoxin | cytosol_0 | 1.18.1.2 | Shewanella_baltica_S32_bc27__testmultiplegenomes.RAST.CDS.666 | -
rxn05759_c0: hydrogen ferredoxin oxidoreductase | 2 H+ + 2 Reducedferredoxin <=> 2 Oxidizedferredoxin + H2 | cytosol_0 | 1.12.7.2, 1.12.99.- | Shewanella_baltica_S32_bc27__testmultiplegenomes.RAST.CDS.1103 or Shewanella_baltica_S32_bc27__testmultiplegenomes.RAST.CDS.4105 or Shewanella_baltica_S32_bc27__testmultiplegenomes.RAST.CDS.3495 or Shewanella_baltica_S32_bc27__testmultiplegenomes.RAST.CDS.3496 | -
rxn05250_c0: FACOAL160(ISO) | ATP + CoA + fa6 => PPi + AMP + fa6coa | cytosol_0 | 6.2.1.3 | Shewanella_baltica_S32_bc27__testmultiplegenomes.RAST.CDS.2718 or Shewanella_baltica_S32_bc27__testmultiplegenomes.RAST.CDS.82 or Shewanella_baltica_S32_bc27__testmultiplegenomes.RAST.CDS.1897 or Shewanella_baltica_S32_bc27__testmultiplegenomes.RAST.CDS.372 or Shewanella_baltica_S32_bc27__testmultiplegenomes.RAST.CDS.1019 | -
rxn10210_c0: isohexadecanoyl-glycerol-3-phosphate O-acyltransferase | Glycerol-3-phosphate + fa6coa => CoA + 1-isohexadecanoyl-sn-glycerol 3-phosphate | cytosol_0 | 2.3.1.15 | Shewanella_baltica_S32_bc27__testmultiplegenomes.RAST.CDS.4295 | -
rxn10297_c0: isohexadecanoyl-lipoteichoic acid synthesis (n=24), linked, unsubstituted | 24 CDPglycerol + Diglucosyl-1,2 diisohexadecanoylglycerol <=> 24 CMP + 24 H+ + Isohexadecanoyllipoteichoic acid (n=24), linked, unsubstituted | cytosol_0 | 2.7.8.12 | Shewanella_baltica_S32_bc27__testmultiplegenomes.RAST.CDS.2736 or Shewanella_baltica_S32_bc27__testmultiplegenomes.RAST.CDS.2737 | -
rxn05457_c0: Acyl carrier protein acetyltransferase | CoA + Myristoyl-ACP <=> Myristoyl-CoA + ACP | cytosol_0 | - | Shewanella_baltica_S32_bc27__testmultiplegenomes.RAST.CDS.1735 | -
rxn08441_c0: myristoyl CoA hydrolase | H2O + Myristoyl-CoA => CoA + H+ + Myristic acid | cytosol_0 | 3.1.2.2 | Shewanella_baltica_S32_bc27__testmultiplegenomes.RAST.CDS.2999 | -
rxn08839_c0: Lysophospholipase L2 (2-acylglycerophosphoethanolamine, n-C14:0) | H2O + 2-Acyl-sn-glycero-3-phosphoethanolamine tetradecanoyl <=> H+ + Glycerophosphoethanolamine + Myristic acid | cytosol_0 | 3.1.1.5 | Shewanella_baltica_S32_bc27__testmultiplegenomes.RAST.CDS.3519 or Shewanella_baltica_S32_bc27__testmultiplegenomes.RAST.CDS.4460 | -
rxn08807_c0: Lysophospholipase L1 (2-acylglycerophosphoethanolamine, n-C16:1) (periplasm) | H2O + 1-Acyl-sn-glycero-3-phosphoethanolamine hexadec-9-enoyl <=> H+ + Glycerophosphoethanolamine + hexadecenoate | cytosol_0 | 3.1.1.5 | Shewanella_baltica_S32_bc27__testmultiplegenomes.RAST.CDS.3519 or Shewanella_baltica_S32_bc27__testmultiplegenomes.RAST.CDS.4460 | -
rxn08838_c0: Lysophospholipase L2 (2-acylglycerophosphoethanolamine, n-C12:0) | H2O + 2-Acyl-sn-glycero-3-phosphoethanolamine dodecanoyl <=> H+ + Glycerophosphoethanolamine + ddca | cytosol_0 | 3.1.1.5 | Shewanella_baltica_S32_bc27__testmultiplegenomes.RAST.CDS.3519 or Shewanella_baltica_S32_bc27__testmultiplegenomes.RAST.CDS.4460 | -
rxn08841_c0: Lysophospholipase L2 (2-acylglycerophosphoethanolamine, n-C16:0) | H2O + 2-Acyl-sn-glycero-3-phosphoethanolamine (n-C16:0) <=> H+ + Palmitate + Glycerophosphoethanolamine | cytosol_0 | 3.1.1.5 | Shewanella_baltica_S32_bc27__testmultiplegenomes.RAST.CDS.3519 or Shewanella_baltica_S32_bc27__testmultiplegenomes.RAST.CDS.4460 | -
rxn08799_c0: Lysophospholipase L1 (2-acylglycerophosphotidate, n-C16:0) (periplasm) | H2O + 1-hexadecanoyl-sn-glycerol 3-phosphate <=> 2 H+ + Glycerol-3-phosphate + Palmitate | cytosol_0 | 3.1.1.5 | Shewanella_baltica_S32_bc27__testmultiplegenomes.RAST.CDS.3519 or Shewanella_baltica_S32_bc27__testmultiplegenomes.RAST.CDS.4460 | -
rxn08557_c0: glycerol-3-phosphate dehydrogenase (menaquinone-8) | Glycerol-3-phosphate + Menaquinone 8 => Glycerone-phosphate + Menaquinol 8 | cytosol_0 | 1.1.99.5 | Shewanella_baltica_S32_bc27__testmultiplegenomes.RAST.CDS.3600 | -
rxn00743_c0: Glycerone phosphate phosphohydrolase (alkaline optimum) | H2O + Glycerone-phosphate => Phosphate + Glycerone | cytosol_0 | 3.1.3.1, 3.1.3.2 | Shewanella_baltica_S32_bc27__testmultiplegenomes.RAST.CDS.3793 or Shewanella_baltica_S32_bc27__testmultiplegenomes.RAST.CDS.793 or Shewanella_baltica_S32_bc27__testmultiplegenomes.RAST.CDS.2476 or Shewanella_baltica_S32_bc27__testmultiplegenomes.RAST.CDS.3794 | -
rxn08527_c0: fumarate reductase | Fumarate + Menaquinol 8 <=> Succinate + Menaquinone 8 | cytosol_0 | 1.3.99.1 | Shewanella_baltica_S32_bc27__testmultiplegenomes.RAST.CDS.2621 and Shewanella_baltica_S32_bc27__testmultiplegenomes.RAST.CDS.2622 | -
rxn08528_c0: fumarate reductase | Fumarate + 2-Demethylmenaquinol 8 <=> Succinate + 2-Demethylmenaquinone 8 | cytosol_0 | 1.3.99.1 | Shewanella_baltica_S32_bc27__testmultiplegenomes.RAST.CDS.2621 and Shewanella_baltica_S32_bc27__testmultiplegenomes.RAST.CDS.2622 | -
rxn09180_c0: protoporphyrinogen oxidase (anaerobic) | 3 Fumarate + ProtoporphyrinogenIX <=> 3 Succinate + Protoporphyrin | cytosol_0 | 1.3.3.4 | Shewanella_baltica_S32_bc27__testmultiplegenomes.RAST.CDS.928 or Shewanella_baltica_S32_bc27__testmultiplegenomes.RAST.CDS.29 or Shewanella_baltica_S32_bc27__testmultiplegenomes.RAST.CDS.27 | -
rxn01816_c0: O-Succinyl-L-homoserine succinate-lyase (adding cysteine) | Succinate + H+ + Cystathionine <=> L-Cysteine + O-Succinyl-L-homoserine | cytosol_0 | 2.5.1.48 | Shewanella_baltica_S32_bc27__testmultiplegenomes.RAST.CDS.3876 | -
rxn12844_c0: Gly-Cys aminopeptidase | H2O + Gly-Cys <=> Glycine + L-Cysteine | cytosol_0 | 3.4.11.2 | Shewanella_baltica_S32_bc27__testmultiplegenomes.RAST.CDS.1470 or (Shewanella_baltica_S32_bc27__testmultiplegenomes.RAST.CDS.1937 or Shewanella_baltica_S32_bc27__testmultiplegenomes.RAST.CDS.2017) or (Shewanella_baltica_S32_bc27__testmultiplegenomes.RAST.CDS.3583 or Shewanella_baltica_S32_bc27__testmultiplegenomes.RAST.CDS.2544) or (Shewanella_baltica_S32_bc27__testmultiplegenomes.RAST.CDS.3619 or Shewanella_baltica_S32_bc27__testmultiplegenomes.RAST.CDS.1267) or (Shewanella_baltica_S32_bc27__testmultiplegenomes.RAST.CDS.1937 or Shewanella_baltica_S32_bc27__testmultiplegenomes.RAST.CDS.2017) or Shewanella_baltica_S32_bc27__testmultiplegenomes.RAST.CDS.833 | -
rxn12637_c0: aminopeptidase | H2O + gly-asp-L <=> Glycine + L-Aspartate | cytosol_0 | 3.4.13.18 | Shewanella_baltica_S32_bc27__testmultiplegenomes.RAST.CDS.1470 or (Shewanella_baltica_S32_bc27__testmultiplegenomes.RAST.CDS.2017 or Shewanella_baltica_S32_bc27__testmultiplegenomes.RAST.CDS.1937) or (Shewanella_baltica_S32_bc27__testmultiplegenomes.RAST.CDS.3583 or Shewanella_baltica_S32_bc27__testmultiplegenomes.RAST.CDS.2544) or (Shewanella_baltica_S32_bc27__testmultiplegenomes.RAST.CDS.1267 or Shewanella_baltica_S32_bc27__testmultiplegenomes.RAST.CDS.3619) or (Shewanella_baltica_S32_bc27__testmultiplegenomes.RAST.CDS.2017 or Shewanella_baltica_S32_bc27__testmultiplegenomes.RAST.CDS.1937) or Shewanella_baltica_S32_bc27__testmultiplegenomes.RAST.CDS.833 | -
rxn12846_c0: Gly-Phe aminopeptidase | H2O + Gly-Phe <=> Glycine + L-Phenylalanine | cytosol_0 | 3.4.11.2 | Shewanella_baltica_S32_bc27__testmultiplegenomes.RAST.CDS.1470 or (Shewanella_baltica_S32_bc27__testmultiplegenomes.RAST.CDS.2017 or Shewanella_baltica_S32_bc27__testmultiplegenomes.RAST.CDS.1937) or (Shewanella_baltica_S32_bc27__testmultiplegenomes.RAST.CDS.2544 or Shewanella_baltica_S32_bc27__testmultiplegenomes.RAST.CDS.3583) or (Shewanella_baltica_S32_bc27__testmultiplegenomes.RAST.CDS.1267 or Shewanella_baltica_S32_bc27__testmultiplegenomes.RAST.CDS.3619) or (Shewanella_baltica_S32_bc27__testmultiplegenomes.RAST.CDS.1937 or Shewanella_baltica_S32_bc27__testmultiplegenomes.RAST.CDS.2017) or Shewanella_baltica_S32_bc27__testmultiplegenomes.RAST.CDS.833 | -
rxn12641_c0: aminopeptidase | H2O + L-alanylglycine <=> Glycine + L-Alanine | cytosol_0 | 3.4.13.18 | Shewanella_baltica_S32_bc27__testmultiplegenomes.RAST.CDS.1470 or (Shewanella_baltica_S32_bc27__testmultiplegenomes.RAST.CDS.2017 or Shewanella_baltica_S32_bc27__testmultiplegenomes.RAST.CDS.1937) or (Shewanella_baltica_S32_bc27__testmultiplegenomes.RAST.CDS.3583 or Shewanella_baltica_S32_bc27__testmultiplegenomes.RAST.CDS.2544) or (Shewanella_baltica_S32_bc27__testmultiplegenomes.RAST.CDS.3619 or Shewanella_baltica_S32_bc27__testmultiplegenomes.RAST.CDS.1267) or (Shewanella_baltica_S32_bc27__testmultiplegenomes.RAST.CDS.1937 or Shewanella_baltica_S32_bc27__testmultiplegenomes.RAST.CDS.2017) or Shewanella_baltica_S32_bc27__testmultiplegenomes.RAST.CDS.833 | -
rxn12847_c0: Gly-Try aminopeptidase | H2O + Gly-Tyr <=> Glycine + L-Tyrosine | cytosol_0 | 3.4.11.2 | Shewanella_baltica_S32_bc27__testmultiplegenomes.RAST.CDS.1470 or (Shewanella_baltica_S32_bc27__testmultiplegenomes.RAST.CDS.1937 or Shewanella_baltica_S32_bc27__testmultiplegenomes.RAST.CDS.2017) or (Shewanella_baltica_S32_bc27__testmultiplegenomes.RAST.CDS.3583 or Shewanella_baltica_S32_bc27__testmultiplegenomes.RAST.CDS.2544) or (Shewanella_baltica_S32_bc27__testmultiplegenomes.RAST.CDS.1267 or Shewanella_baltica_S32_bc27__testmultiplegenomes.RAST.CDS.3619) or (Shewanella_baltica_S32_bc27__testmultiplegenomes.RAST.CDS.2017 or Shewanella_baltica_S32_bc27__testmultiplegenomes.RAST.CDS.1937) or Shewanella_baltica_S32_bc27__testmultiplegenomes.RAST.CDS.833 | -
rxn12646_c0: aminopeptidase | H2O + Gly-Gln <=> Glycine + L-Glutamine | cytosol_0 | 3.4.13.18 | Shewanella_baltica_S32_bc27__testmultiplegenomes.RAST.CDS.1470 or (Shewanella_baltica_S32_bc27__testmultiplegenomes.RAST.CDS.1937 or Shewanella_baltica_S32_bc27__testmultiplegenomes.RAST.CDS.2017) or (Shewanella_baltica_S32_bc27__testmultiplegenomes.RAST.CDS.2544 or Shewanella_baltica_S32_bc27__testmultiplegenomes.RAST.CDS.3583) or (Shewanella_baltica_S32_bc27__testmultiplegenomes.RAST.CDS.3619 or Shewanella_baltica_S32_bc27__testmultiplegenomes.RAST.CDS.1267) or (Shewanella_baltica_S32_bc27__testmultiplegenomes.RAST.CDS.2017 or Shewanella_baltica_S32_bc27__testmultiplegenomes.RAST.CDS.1937) or Shewanella_baltica_S32_bc27__testmultiplegenomes.RAST.CDS.833 | -
rxn12634_c0: methionyl aminopeptidase | H2O + gly-glu-L <=> L-Glutamate + Glycine | cytosol_0 | - | Shewanella_baltica_S32_bc27__testmultiplegenomes.RAST.CDS.1470 or (Shewanella_baltica_S32_bc27__testmultiplegenomes.RAST.CDS.1937 or Shewanella_baltica_S32_bc27__testmultiplegenomes.RAST.CDS.2017) or (Shewanella_baltica_S32_bc27__testmultiplegenomes.RAST.CDS.3583 or Shewanella_baltica_S32_bc27__testmultiplegenomes.RAST.CDS.2544) or (Shewanella_baltica_S32_bc27__testmultiplegenomes.RAST.CDS.1267 or Shewanella_baltica_S32_bc27__testmultiplegenomes.RAST.CDS.3619) or (Shewanella_baltica_S32_bc27__testmultiplegenomes.RAST.CDS.2017 or Shewanella_baltica_S32_bc27__testmultiplegenomes.RAST.CDS.1937) or Shewanella_baltica_S32_bc27__testmultiplegenomes.RAST.CDS.833 | -
rxn01210_c0: 10-Formyltetrahydrofolate:L-glutamate ligase (ADP-forming) | ATP + L-Glutamate + 10-Formyltetrahydrofolate => ADP + Phosphate + H+ + 10-Formyl-THF-L-glutamate | cytosol_0 | 6.3.2.12, 6.3.2.17 | Shewanella_baltica_S32_bc27__testmultiplegenomes.RAST.CDS.2864 and Shewanella_baltica_S32_bc27__testmultiplegenomes.RAST.CDS.2864 | -
rxn12640_c0: methionyl aminopeptidase | H2O + ala-L-glu-L <=> L-Glutamate + L-Alanine | cytosol_0 | - | Shewanella_baltica_S32_bc27__testmultiplegenomes.RAST.CDS.1470 or (Shewanella_baltica_S32_bc27__testmultiplegenomes.RAST.CDS.1937 or Shewanella_baltica_S32_bc27__testmultiplegenomes.RAST.CDS.2017) or (Shewanella_baltica_S32_bc27__testmultiplegenomes.RAST.CDS.2544 or Shewanella_baltica_S32_bc27__testmultiplegenomes.RAST.CDS.3583) or (Shewanella_baltica_S32_bc27__testmultiplegenomes.RAST.CDS.1267 or Shewanella_baltica_S32_bc27__testmultiplegenomes.RAST.CDS.3619) or (Shewanella_baltica_S32_bc27__testmultiplegenomes.RAST.CDS.1937 or Shewanella_baltica_S32_bc27__testmultiplegenomes.RAST.CDS.2017) or Shewanella_baltica_S32_bc27__testmultiplegenomes.RAST.CDS.833 | -
rxn02792_c0: gamma glutamyltranspeptidase family protein | L-Glutamate + H+ + L-3-Cyanoalanine => H2O + CO2 + gamma-Glutamyl-3-aminopropiononitrile | cytosol_0 | 2.3.2.2 | Shewanella_baltica_S32_bc27__testmultiplegenomes.RAST.CDS.672 or Shewanella_baltica_S32_bc27__testmultiplegenomes.RAST.CDS.2731 | -
bio1: GramNegativeBiomass auto biomass | 0.00280616 Sulfate + 0.00280616 Mg + 0.00280616 Calomide + 0.0172069 TTP + 0.00280616 Putrescine + 0.0148357 dGTP + 0.50987 Glycine + 0.00280616 NAD + 0.00280616 Riboflavin + 0.219088 L-Glutamate + DNA replication + 0.120677 L-Tyrosine + 35.5403 H2O + 0.00280616 ACP + Protein biosynthesis + 0.0148357 dCTP + 0.00280616 Ubiquinone-8 + 0.285438 L-Lysine + 0.00280616 Tetrahydrofolate + 0.427934 L-Alanine + 0.00280616 Co2+ + 0.0311453 Phosphatidylglycerol dioctadecanoyl + 0.00280616 10-Formyltetrahydrofolate + 0.00280616 UDP-N-acetylglucosamine + 0.135407 GTP + 0.184355 L-Proline + 0.00280616 FMN + 0.00280616 Fe2+ + 0.00280616 Siroheme + 0.375389 L-Leucine + 0.241799 L-Isoleucine + 0.00280616 GSH + 0.00280616 FAD + 0.00280616 Cu2+ + 0.00280616 5-Methyltetrahydrofolate + RNA transcription + 0.00280616 BIOT + 0.154519 L-Phenylalanine + 0.00280616 Menaquinone 8 + 0.00280616 fe3 + 0.00280616 NADP + 0.219088 L-Glutamine + 0.0311453 Stearoylcardiolipin (B. subtilis) + 0.127801 L-Methionine + 0.0792636 L-Histidine + 0.179456 L-Serine + 0.352233 L-Valine + 0.00280616 Ca2+ + 0.00280616 CoA + 0.0250106 core oligosaccharide lipid A + 0.0472019 L-Tryptophan + 0.00280616 TPP + 0.211073 L-Threonine + 0.0841036 CTP + 0.00280616 Cl- + 0.0172069 dATP + 0.0908319 UTP + 0.0311453 phosphatidylethanolamine dioctadecanoyl + 0.00280616 Pyridoxal phosphate + 0.00280616 Spermidine + 0.200831 L-Aspartate + 0.0761465 L-Cysteine + 0.00280616 Heme + 0.00280616 S-Adenosyl-L-methionine + 0.0250106 Bactoprenyl diphosphate + 0.00280616 K+ + 0.00280616 2-Demethylmenaquinone 8 + 0.00280616 Zn2+ + 0.0250106 Peptidoglycan polymer (n subunits) + 40.1102 ATP + 0.00280616 Mn2+ + 0.200831 L-Asparagine + 0.246697 L-Arginine => Biomass + 0.0250106 Peptidoglycan polymer (n-1 subunits) + 39.9972 Phosphate + 40 ADP + 0.484603 PPi + 0.00280616 Cobinamide + 40 H+ + 0.00280616 apo-ACP + 0.00280616 Dimethylbenzimidazole | cytosol_0 | - | - | -
rxn10199_c0: Peptidoglycan subunit synthesis | Undecaprenyl-diphospho-N-acetylmuramoyl--N-acetylglucosamine-L-ala-D-glu-meso-2-6-diaminopimeloyl-D-ala-D-ala + Peptidoglycan polymer (n-1 subunits) <=> Bactoprenyl diphosphate + Peptidoglycan polymer (n subunits) | cytosol_0 | - | Shewanella_baltica_S32_bc27__testmultiplegenomes.RAST.CDS.617 or Shewanella_baltica_S32_bc27__testmultiplegenomes.RAST.CDS.4193 | -
rxn12644_c0: methionyl aminopeptidase | H2O + ala-L-Thr-L <=> L-Alanine + L-Threonine | cytosol_0 | - | Shewanella_baltica_S32_bc27__testmultiplegenomes.RAST.CDS.1470 or (Shewanella_baltica_S32_bc27__testmultiplegenomes.RAST.CDS.1937 or Shewanella_baltica_S32_bc27__testmultiplegenomes.RAST.CDS.2017) or (Shewanella_baltica_S32_bc27__testmultiplegenomes.RAST.CDS.2544 or Shewanella_baltica_S32_bc27__testmultiplegenomes.RAST.CDS.3583) or (Shewanella_baltica_S32_bc27__testmultiplegenomes.RAST.CDS.3619 or Shewanella_baltica_S32_bc27__testmultiplegenomes.RAST.CDS.1267) or (Shewanella_baltica_S32_bc27__testmultiplegenomes.RAST.CDS.1937 or Shewanella_baltica_S32_bc27__testmultiplegenomes.RAST.CDS.2017) or Shewanella_baltica_S32_bc27__testmultiplegenomes.RAST.CDS.833 | -
rxn12639_c0: aminopeptidase | H2O + Ala-Gln <=> L-Alanine + L-Glutamine | cytosol_0 | 3.4.13.18 | Shewanella_baltica_S32_bc27__testmultiplegenomes.RAST.CDS.1470 or (Shewanella_baltica_S32_bc27__testmultiplegenomes.RAST.CDS.2017 or Shewanella_baltica_S32_bc27__testmultiplegenomes.RAST.CDS.1937) or (Shewanella_baltica_S32_bc27__testmultiplegenomes.RAST.CDS.2544 or Shewanella_baltica_S32_bc27__testmultiplegenomes.RAST.CDS.3583) or (Shewanella_baltica_S32_bc27__testmultiplegenomes.RAST.CDS.3619 or Shewanella_baltica_S32_bc27__testmultiplegenomes.RAST.CDS.1267) or (Shewanella_baltica_S32_bc27__testmultiplegenomes.RAST.CDS.1937 or Shewanella_baltica_S32_bc27__testmultiplegenomes.RAST.CDS.2017) or Shewanella_baltica_S32_bc27__testmultiplegenomes.RAST.CDS.833 | -
rxn12633_c0: aminopeptidase | H2O + ala-L-asp-L <=> L-Alanine + L-Aspartate | cytosol_0 | 3.4.13.18 | Shewanella_baltica_S32_bc27__testmultiplegenomes.RAST.CDS.1470 or (Shewanella_baltica_S32_bc27__testmultiplegenomes.RAST.CDS.2017 or Shewanella_baltica_S32_bc27__testmultiplegenomes.RAST.CDS.1937) or (Shewanella_baltica_S32_bc27__testmultiplegenomes.RAST.CDS.2544 or Shewanella_baltica_S32_bc27__testmultiplegenomes.RAST.CDS.3583) or (Shewanella_baltica_S32_bc27__testmultiplegenomes.RAST.CDS.1267 or Shewanella_baltica_S32_bc27__testmultiplegenomes.RAST.CDS.3619) or (Shewanella_baltica_S32_bc27__testmultiplegenomes.RAST.CDS.2017 or Shewanella_baltica_S32_bc27__testmultiplegenomes.RAST.CDS.1937) or Shewanella_baltica_S32_bc27__testmultiplegenomes.RAST.CDS.833 | -
rxn12642_c0: aminopeptidase | H2O + Ala-His <=> L-Alanine + L-Histidine | cytosol_0 | 3.4.13.18 | Shewanella_baltica_S32_bc27__testmultiplegenomes.RAST.CDS.1470 or (Shewanella_baltica_S32_bc27__testmultiplegenomes.RAST.CDS.1937 or Shewanella_baltica_S32_bc27__testmultiplegenomes.RAST.CDS.2017) or (Shewanella_baltica_S32_bc27__testmultiplegenomes.RAST.CDS.2544 or Shewanella_baltica_S32_bc27__testmultiplegenomes.RAST.CDS.3583) or (Shewanella_baltica_S32_bc27__testmultiplegenomes.RAST.CDS.1267 or Shewanella_baltica_S32_bc27__testmultiplegenomes.RAST.CDS.3619) or (Shewanella_baltica_S32_bc27__testmultiplegenomes.RAST.CDS.1937 or Shewanella_baltica_S32_bc27__testmultiplegenomes.RAST.CDS.2017) or Shewanella_baltica_S32_bc27__testmultiplegenomes.RAST.CDS.833 | -
rxn12636_c0: methionyl aminopeptidase | H2O + H+ + met-L-ala-L <=> L-Alanine + L-Methionine | cytosol_0 | - | Shewanella_baltica_S32_bc27__testmultiplegenomes.RAST.CDS.1470 or (Shewanella_baltica_S32_bc27__testmultiplegenomes.RAST.CDS.2017 or Shewanella_baltica_S32_bc27__testmultiplegenomes.RAST.CDS.1937) or (Shewanella_baltica_S32_bc27__testmultiplegenomes.RAST.CDS.2544 or Shewanella_baltica_S32_bc27__testmultiplegenomes.RAST.CDS.3583) or (Shewanella_baltica_S32_bc27__testmultiplegenomes.RAST.CDS.1267 or Shewanella_baltica_S32_bc27__testmultiplegenomes.RAST.CDS.3619) or (Shewanella_baltica_S32_bc27__testmultiplegenomes.RAST.CDS.1937 or Shewanella_baltica_S32_bc27__testmultiplegenomes.RAST.CDS.2017) or Shewanella_baltica_S32_bc27__testmultiplegenomes.RAST.CDS.833 | -
rxn07439_c0: L methionine thioredoxin disulfide S oxidoreductase L methionine R S oxide forming | H2O + L-Methionine + trdox <=> trdrd + L-Methionine (R)-S-oxide | cytosol_0 | 1.8.4.14 | Shewanella_baltica_S32_bc27__testmultiplegenomes.RAST.CDS.2547 | -
rxn05733_c0: O3 acetyl L serine thiosulfate 2 amino 2 carboxyethyltransferase reducing L cysteine forming | H2S2O3 + O-Acetyl-L-serine + trdrd => Acetate + H+ + Sulfite + L-Cysteine + trdox | cytosol_0 | 2.5.1.47, 2.5.1.49 | Shewanella_baltica_S32_bc27__testmultiplegenomes.RAST.CDS.2785 | -
rxn09069_c0: phosphoadenylyl-sulfate reductase (glutaredoxin) | 3-phosphoadenylylsulfate + glutaredoxin (reduced) <=> Adenosine 3-5-bisphosphate + H+ + Sulfite + glutaredoxin (oxidized) | cytosol_0 | 1.8.4.8 | Shewanella_baltica_S32_bc27__testmultiplegenomes.RAST.CDS.1776 | -
rxn00137_c0: Adenosine 3 5 bisphosphate 3 phosphohydrolase | H2O + Adenosine 3-5-bisphosphate => Phosphate + AMP | cytosol_0 | 3.1.3.7 | Shewanella_baltica_S32_bc27__testmultiplegenomes.RAST.CDS.1495 or Shewanella_baltica_S32_bc27__testmultiplegenomes.RAST.CDS.182 | -
rxn09231_c0: ribonucleoside-diphosphate reductase (ADP) (glutaredoxin) | ADP + glutaredoxin (reduced) <=> H2O + dADP + glutaredoxin (oxidized) | cytosol_0 | - | Shewanella_baltica_S32_bc27__testmultiplegenomes.RAST.CDS.1776 | -
rxn09562_c0: guanylate kinase (GMP:dATP) | H+ + dATP + GMP <=> GDP + dADP | cytosol_0 | - | Shewanella_baltica_S32_bc27__testmultiplegenomes.RAST.CDS.376 | -
rxn09233_c0: ribonucleoside-diphosphate reductase (CDP) (glutaredoxin) | CDP + glutaredoxin (reduced) <=> H2O + dCDP + glutaredoxin (oxidized) | cytosol_0 | - | Shewanella_baltica_S32_bc27__testmultiplegenomes.RAST.CDS.1776 | -
rxn09234_c0: ribonucleoside-diphosphate reductase (UDP) (glutaredoxin) | UDP + glutaredoxin (reduced) <=> H2O + dUDP + glutaredoxin (oxidized) | cytosol_0 | - | Shewanella_baltica_S32_bc27__testmultiplegenomes.RAST.CDS.1776 | -
rxn07438_c0: peptide-methionine:thioredoxin-disulfide S-oxidoreductase | H2O + trdox + Peptide-L-methionine <=> trdrd + Peptide-L-methionine (R)-S-oxide | cytosol_0 | 1.8.4.12 | Shewanella_baltica_S32_bc27__testmultiplegenomes.RAST.CDS.1890 | -
rxn05256_c0: AMP sulfite thioredoxin disulfide oxidoreductaseadenosine 5 phosphosulfate forming | APS + trdrd => AMP + H+ + Sulfite + trdox | cytosol_0 | 1.8.4.10 | Shewanella_baltica_S32_bc27__testmultiplegenomes.RAST.CDS.910 | -
rxn09296_c0: hydrogen peroxide reductase (thioredoxin) | H2O2 + trdrd => 2 H2O + trdox | cytosol_0 | 1.11.1.- | Shewanella_baltica_S32_bc27__testmultiplegenomes.RAST.CDS.2660 | -
rxn12635_c0: aminopeptidase | H2O + Gly-Met <=> Glycine + L-Methionine | cytosol_0 | 3.4.13.18 | Shewanella_baltica_S32_bc27__testmultiplegenomes.RAST.CDS.1470 or (Shewanella_baltica_S32_bc27__testmultiplegenomes.RAST.CDS.2017 or Shewanella_baltica_S32_bc27__testmultiplegenomes.RAST.CDS.1937) or (Shewanella_baltica_S32_bc27__testmultiplegenomes.RAST.CDS.3583 or Shewanella_baltica_S32_bc27__testmultiplegenomes.RAST.CDS.2544) or (Shewanella_baltica_S32_bc27__testmultiplegenomes.RAST.CDS.1267 or Shewanella_baltica_S32_bc27__testmultiplegenomes.RAST.CDS.3619) or (Shewanella_baltica_S32_bc27__testmultiplegenomes.RAST.CDS.2017 or Shewanella_baltica_S32_bc27__testmultiplegenomes.RAST.CDS.1937) or Shewanella_baltica_S32_bc27__testmultiplegenomes.RAST.CDS.833 | -
rxn12845_c0: Gly-Leu aminopeptidase | H2O + Gly-Leu <=> Glycine + L-Leucine | cytosol_0 | 3.4.11.2 | Shewanella_baltica_S32_bc27__testmultiplegenomes.RAST.CDS.1470 or (Shewanella_baltica_S32_bc27__testmultiplegenomes.RAST.CDS.1937 or Shewanella_baltica_S32_bc27__testmultiplegenomes.RAST.CDS.2017) or (Shewanella_baltica_S32_bc27__testmultiplegenomes.RAST.CDS.3583 or Shewanella_baltica_S32_bc27__testmultiplegenomes.RAST.CDS.2544) or (Shewanella_baltica_S32_bc27__testmultiplegenomes.RAST.CDS.3619 or Shewanella_baltica_S32_bc27__testmultiplegenomes.RAST.CDS.1267) or (Shewanella_baltica_S32_bc27__testmultiplegenomes.RAST.CDS.1937 or Shewanella_baltica_S32_bc27__testmultiplegenomes.RAST.CDS.2017) or Shewanella_baltica_S32_bc27__testmultiplegenomes.RAST.CDS.833 | -
rxn12645_c0: methionyl aminopeptidase | H2O + gly-asn-L <=> Glycine + L-Asparagine | cytosol_0 | - | Shewanella_baltica_S32_bc27__testmultiplegenomes.RAST.CDS.1470 or (Shewanella_baltica_S32_bc27__testmultiplegenomes.RAST.CDS.1937 or Shewanella_baltica_S32_bc27__testmultiplegenomes.RAST.CDS.2017) or (Shewanella_baltica_S32_bc27__testmultiplegenomes.RAST.CDS.2544 or Shewanella_baltica_S32_bc27__testmultiplegenomes.RAST.CDS.3583) or (Shewanella_baltica_S32_bc27__testmultiplegenomes.RAST.CDS.3619 or Shewanella_baltica_S32_bc27__testmultiplegenomes.RAST.CDS.1267) or (Shewanella_baltica_S32_bc27__testmultiplegenomes.RAST.CDS.2017 or Shewanella_baltica_S32_bc27__testmultiplegenomes.RAST.CDS.1937) or Shewanella_baltica_S32_bc27__testmultiplegenomes.RAST.CDS.833 | -
rxn04989_c0: L phenylalanine tetrahydrobiopterin oxygen oxidoreductase4 hydroxylating | O2 + L-Phenylalanine + Tetrahydrobiopterin => L-Tyrosine + 4a-Hydroxytetrahydrobiopterin | cytosol_0 | 1.14.16.1 | Shewanella_baltica_S32_bc27__testmultiplegenomes.RAST.CDS.1506 | -
rxn03236_c0: 4a-hydroxytetrahydrobiopterin hydro-lyase | 4a-Hydroxytetrahydrobiopterin <=> H2O + Dihydrobiopterin | cytosol_0 | 4.2.1.96 | Shewanella_baltica_S32_bc27__testmultiplegenomes.RAST.CDS.1507 | -
rxn08976_c0: quinone reductase | NADH + H+ + 2-Demethylmenaquinone 8 => NAD + 2-Demethylmenaquinol 8 | cytosol_0 | 1.6.5.2, 1.6.5.3 | Shewanella_baltica_S32_bc27__testmultiplegenomes.RAST.CDS.1136 | -
rxn08971_c0: NADH dehydrogenase (menaquinone-8 & 0 protons) | NADH + H+ + Menaquinone 8 => NAD + Menaquinol 8 | cytosol_0 | 1.6.5.3 | Shewanella_baltica_S32_bc27__testmultiplegenomes.RAST.CDS.1136 | -
rxn09313_c0: Trimethylamine N-oxide reductase (menaquinol 8) | H+ + (CH3)3NO + Menaquinol 8 <=> H2O + (CH3)3N + Menaquinone 8 | cytosol_0 | - | Shewanella_baltica_S32_bc27__testmultiplegenomes.RAST.CDS.3401 or Shewanella_baltica_S32_bc27__testmultiplegenomes.RAST.CDS.3400 | -
rxn08336_c0: dihydroorotic acid (menaquinone-8) | S-Dihydroorotate + Menaquinone 8 => Orotate + Menaquinol 8 | cytosol_0 | 1.3.3.1 | Shewanella_baltica_S32_bc27__testmultiplegenomes.RAST.CDS.2537 | -
rxn10262_c0: isopentadecanoyl-CDPdiacylglycerol:sn-glycerol-3-phosphate 3-phosphatidyltransferase | Glycerol-3-phosphate + CDP-1,2-diisopentadecanoylglycerol <=> CMP + Diisopentadecanoylphosphatidylglycerophosphate | cytosol_0 | 2.7.8.5 | Shewanella_baltica_S32_bc27__testmultiplegenomes.RAST.CDS.2667 | -
rxn10268_c0: isopentadecanoyl-Phosphatidylglycerophosphate phosphohydrolase | H2O + Diisopentadecanoylphosphatidylglycerophosphate => Phosphate + H+ + Diisopentadecanoylphosphatidylglycerol | cytosol_0 | 3.1.3.27 | Shewanella_baltica_S32_bc27__testmultiplegenomes.RAST.CDS.3341 or Shewanella_baltica_S32_bc27__testmultiplegenomes.RAST.CDS.4089 | -
rxn10209_c0: anteisopentadecanoyl-glycerol-3-phosphate O-acyltransferase | Glycerol-3-phosphate + fa4coa => CoA + 1-anteisopentadecanoyl-sn-glycerol 3-phosphate | cytosol_0 | 2.3.1.15 | Shewanella_baltica_S32_bc27__testmultiplegenomes.RAST.CDS.4295 | -
rxn10205_c0: isoheptadecanoyl-glycerol-3-phosphate O-acyltransferase | Glycerol-3-phosphate + fa11coa => CoA + 1-isoheptadecanoyl-sn-glycerol 3-phosphate | cytosol_0 | 2.3.1.15 | Shewanella_baltica_S32_bc27__testmultiplegenomes.RAST.CDS.4295 | -
rxn08817_c0: Lysophospholipase L2 (2-acylglycerophosphotidate, n-C12:0) | H2O + 2-dodecanoyl-sn-glycerol 3-phosphate <=> 2 H+ + Glycerol-3-phosphate + ddca | cytosol_0 | 3.1.1.5 | Shewanella_baltica_S32_bc27__testmultiplegenomes.RAST.CDS.3519 or Shewanella_baltica_S32_bc27__testmultiplegenomes.RAST.CDS.4460 | -
rxn08796_c0: Lysophospholipase L1 (2-acylglycerophosphotidate, n-C12:0) (periplasm) | H2O + 1-dodecanoyl-sn-glycerol 3-phosphate <=> H+ + Glycerol-3-phosphate + ddca | cytosol_0 | 3.1.1.5 | Shewanella_baltica_S32_bc27__testmultiplegenomes.RAST.CDS.3519 or Shewanella_baltica_S32_bc27__testmultiplegenomes.RAST.CDS.4460 | -
rxn08823_c0: Lysophospholipase L2 (2-acylglycerophosphotidate, n-C18:1) | H2O + 2-octadec-11-enoyl-sn-glycerol 3-phosphate <=> 2 H+ + Glycerol-3-phosphate + octadecenoate | cytosol_0 | 3.1.1.5 | Shewanella_baltica_S32_bc27__testmultiplegenomes.RAST.CDS.3519 or Shewanella_baltica_S32_bc27__testmultiplegenomes.RAST.CDS.4460 | -
rxn08802_c0: Lysophospholipase L1 (2-acylglycerophosphotidate, n-C18:1) (periplasm) | H2O + 1-octadec-11-enoyl-sn-glycerol 3-phosphate <=> 2 H+ + Glycerol-3-phosphate + octadecenoate | cytosol_0 | 3.1.1.5 | Shewanella_baltica_S32_bc27__testmultiplegenomes.RAST.CDS.3519 or Shewanella_baltica_S32_bc27__testmultiplegenomes.RAST.CDS.4460 | -
rxn10263_c0: anteisopentadecanoyl-CDPdiacylglycerol:sn-glycerol-3-phosphate 3-phosphatidyltransferase | Glycerol-3-phosphate + CDP-1,2-dianteisopentadecanoylglycerol <=> CMP + Dianteisopentadecanoylphosphatidylglycerophosphate | cytosol_0 | 2.7.8.5 | Shewanella_baltica_S32_bc27__testmultiplegenomes.RAST.CDS.2667 | -
rxn10269_c0: anteisopentadecanoyl-Phosphatidylglycerophosphate phosphohydrolase | H2O + Dianteisopentadecanoylphosphatidylglycerophosphate => Phosphate + H+ + Dianteisopentadecanoylphosphatidylglycerol | cytosol_0 | 3.1.3.27 | Shewanella_baltica_S32_bc27__testmultiplegenomes.RAST.CDS.3341 or Shewanella_baltica_S32_bc27__testmultiplegenomes.RAST.CDS.4089 | -
rxn08551_c0: glycerol-3-phosphate acyltransferase (C18:0) | H+ + Glycerol-3-phosphate + Octadecanoyl-ACP => ACP + 1-octadecanoyl-sn-glycerol 3-phosphate | cytosol_0 | 2.3.1.15 | Shewanella_baltica_S32_bc27__testmultiplegenomes.RAST.CDS.4295 | -
rxn05459_c0: stearyl-ACP:[acyl-carrier-protein] transferase | CoA + H+ + Octodecanoyl-ACP <=> strcoa + ACP | cytosol_0 | 2.3.1.3 | Shewanella_baltica_S32_bc27__testmultiplegenomes.RAST.CDS.1735 | -
rxn08017_c0: acyl-[acyl-carrier-protein] synthetase  (n-C16:1) | ATP + ACP + hexadecenoate => PPi + AMP + 2 H+ + Hexadecenoyl-ACP | cytosol_0 | 6.2.1.20 | Shewanella_baltica_S32_bc27__testmultiplegenomes.RAST.CDS.185 or (Shewanella_baltica_S32_bc27__testmultiplegenomes.RAST.CDS.1737 or Shewanella_baltica_S32_bc27__testmultiplegenomes.RAST.CDS.362 or Shewanella_baltica_S32_bc27__testmultiplegenomes.RAST.CDS.363) | -
rxn08550_c0: glycerol-3-phosphate acyltransferase (C16:1) | 2 H+ + Glycerol-3-phosphate + Hexadecenoyl-ACP => ACP + 1-hexadec-9-enoyl-sn-glycerol 3-phosphate | cytosol_0 | 2.3.1.15 | Shewanella_baltica_S32_bc27__testmultiplegenomes.RAST.CDS.4295 | -
rxn08016_c0: palmitate acyl carrier protein ligase | ATP + Palmitate + ACP => PPi + AMP + 2 H+ + Palmitoyl-ACP | cytosol_0 | 6.2.1.20 | Shewanella_baltica_S32_bc27__testmultiplegenomes.RAST.CDS.185 | -
rxn08549_c0: glycerol-3-phosphate acyltransferase (C16:0) | 2 H+ + Glycerol-3-phosphate + Palmitoyl-ACP => ACP + 1-hexadecanoyl-sn-glycerol 3-phosphate | cytosol_0 | 2.3.1.15 | Shewanella_baltica_S32_bc27__testmultiplegenomes.RAST.CDS.4295 or (Shewanella_baltica_S32_bc27__testmultiplegenomes.RAST.CDS.1737 or Shewanella_baltica_S32_bc27__testmultiplegenomes.RAST.CDS.363 or Shewanella_baltica_S32_bc27__testmultiplegenomes.RAST.CDS.362) | -
rxn08022_c0: acyl-[acyl-carrier-protein] synthetase  (n-C8:0) | ATP + octanoate + ACP => PPi + AMP + H+ + Octanoyl-ACP | cytosol_0 | 6.2.1.20, 6.2.1.47 | Shewanella_baltica_S32_bc27__testmultiplegenomes.RAST.CDS.185 | -
rxn08020_c0: laurate acyl carrier protein ligase | ATP + ddca + ACP => PPi + AMP + H+ + Dodecanoyl-ACP | cytosol_0 | 6.2.1.20 | (Shewanella_baltica_S32_bc27__testmultiplegenomes.RAST.CDS.362 or Shewanella_baltica_S32_bc27__testmultiplegenomes.RAST.CDS.363 or Shewanella_baltica_S32_bc27__testmultiplegenomes.RAST.CDS.1737) or Shewanella_baltica_S32_bc27__testmultiplegenomes.RAST.CDS.185 | -
rxn08546_c0: glycerol-3-phosphate acyltransferase (C12:0) | Glycerol-3-phosphate + Dodecanoyl-ACP => ACP + 1-dodecanoyl-sn-glycerol 3-phosphate | cytosol_0 | 2.3.1.15 | Shewanella_baltica_S32_bc27__testmultiplegenomes.RAST.CDS.4295 or (Shewanella_baltica_S32_bc27__testmultiplegenomes.RAST.CDS.362 or Shewanella_baltica_S32_bc27__testmultiplegenomes.RAST.CDS.363 or Shewanella_baltica_S32_bc27__testmultiplegenomes.RAST.CDS.1737) | -
rxn08015_c0: acyl-[acyl-carrier-protein] synthetase  (n-C14:1) | ATP + ACP + tetradecenoate => PPi + AMP + 2 H+ + Tetradecenoyl-ACP | cytosol_0 | 6.2.1.20 | Shewanella_baltica_S32_bc27__testmultiplegenomes.RAST.CDS.362 or Shewanella_baltica_S32_bc27__testmultiplegenomes.RAST.CDS.363 or Shewanella_baltica_S32_bc27__testmultiplegenomes.RAST.CDS.1737 | -
rxn08548_c0: glycerol-3-phosphate acyltransferase (C14:1) | 2 H+ + Glycerol-3-phosphate + Tetradecenoyl-ACP => ACP + 1-tetradec-7-enoyl-sn-glycerol 3-phosphate | cytosol_0 | 2.3.1.15 | Shewanella_baltica_S32_bc27__testmultiplegenomes.RAST.CDS.4295 or (Shewanella_baltica_S32_bc27__testmultiplegenomes.RAST.CDS.363 or Shewanella_baltica_S32_bc27__testmultiplegenomes.RAST.CDS.362 or Shewanella_baltica_S32_bc27__testmultiplegenomes.RAST.CDS.1737) | -
rxn08798_c0: Lysophospholipase L1 (2-acylglycerophosphotidate, n-C14:1) (periplasm) | H2O + 1-tetradec-7-enoyl-sn-glycerol 3-phosphate => 2 H+ + Glycerol-3-phosphate + tetradecenoate | cytosol_0 | 3.1.1.5 | Shewanella_baltica_S32_bc27__testmultiplegenomes.RAST.CDS.3519 or Shewanella_baltica_S32_bc27__testmultiplegenomes.RAST.CDS.4460 | -
rxn09111_c0: Phosphatidylglycerol synthase (n-C16:0) | Glycerol-3-phosphate + CDP-1,2-dihexadecanoylglycerol <=> CMP + Phosphatidylglycerophosphate dihexadecanoyl | cytosol_0 | 2.7.8.5 | Shewanella_baltica_S32_bc27__testmultiplegenomes.RAST.CDS.2667 | -
rxn09104_c0: phosphatidylglycerol phosphate phosphatase (n-C16:0) | H2O + Phosphatidylglycerophosphate dihexadecanoyl => Phosphate + H+ + Phosphatidylglycerol dihexadecanoyl | cytosol_0 | 3.1.3.27 | Shewanella_baltica_S32_bc27__testmultiplegenomes.RAST.CDS.3341 or Shewanella_baltica_S32_bc27__testmultiplegenomes.RAST.CDS.4089 | -
rxn08120_c0: apolipoprotein N-acyltransferase (phosphatidylglycerol, periplasm) | applipoprotein + Phosphatidylglycerol dihexadecanoyl <=> H+ + Lipoprotein + 2-Acyl-sn-glycero-3-phosphoglycerol hexadecanoyl | cytosol_0 | - | Shewanella_baltica_S32_bc27__testmultiplegenomes.RAST.CDS.3455 | -
rxn08119_c0: apolipoprotein N-acyltransferase (phosphatidylethanolamine, periplasm) | applipoprotein + phosphatidylethanolamine dihexadecanoyl <=> H+ + Lipoprotein + 2-Acyl-sn-glycero-3-phosphoethanolamine (n-C16:0) | cytosol_0 | - | Shewanella_baltica_S32_bc27__testmultiplegenomes.RAST.CDS.3455 | -
rxn07949_c0: 2-acyl-glycerophospho-ethanolamine acyltransferase (n-C16:0) | ATP + Palmitate + 2-Acyl-sn-glycero-3-phosphoethanolamine (n-C16:0) => PPi + AMP + H+ + phosphatidylethanolamine dihexadecanoyl | cytosol_0 | 2.3.1.40 | Shewanella_baltica_S32_bc27__testmultiplegenomes.RAST.CDS.185 | -
rxn07963_c0: 2-acyl-glycerophospho-glycerol acyltransferase (n-C16:0) | ATP + Palmitate + 2-Acyl-sn-glycero-3-phosphoglycerol hexadecanoyl => PPi + AMP + H+ + Phosphatidylglycerol dihexadecanoyl | cytosol_0 | 2.3.1.40 | Shewanella_baltica_S32_bc27__testmultiplegenomes.RAST.CDS.185 | -
rxn08848_c0: Lysophospholipase L2 (2-acylglycerophosphoglycerol, n-C16:0) | H2O + 2-Acyl-sn-glycero-3-phosphoglycerol hexadecanoyl <=> H+ + Palmitate + Glycerophosphoglycerol | cytosol_0 | 3.1.1.5 | Shewanella_baltica_S32_bc27__testmultiplegenomes.RAST.CDS.3519 or Shewanella_baltica_S32_bc27__testmultiplegenomes.RAST.CDS.4460 | -
rxn08820_c0: Lysophospholipase L2 (2-acylglycerophosphotidate, n-C16:0) | H2O + 2-hexadecanoyl-sn-glycerol 3-phosphate <=> 2 H+ + Glycerol-3-phosphate + Palmitate | cytosol_0 | 3.1.1.5 | Shewanella_baltica_S32_bc27__testmultiplegenomes.RAST.CDS.3519 or Shewanella_baltica_S32_bc27__testmultiplegenomes.RAST.CDS.4460 | -
rxn09114_c0: Phosphatidylglycerol synthase (n-C18:1) | Glycerol-3-phosphate + CDP-1,2-dioctadec-11-enoylglycerol <=> CMP + Phosphatidylglycerophosphate dioctadec-11-enoyl | cytosol_0 | 2.7.8.5 | Shewanella_baltica_S32_bc27__testmultiplegenomes.RAST.CDS.2667 | -